AGORA2 Bacillus cereus Rock4 2: Nitrogen metabolism
Organism: Bacillus cereus Rock4 2
5 reactions and 5 genes.

- 6 Oxidized ferredoxin + 4 H2O + 2 Ammonium <-> 6 Reduced ferredoxin + 4 H+ + 2 Nitrite in the cytosol. Ferredoxin--nitrite reductase (EC 1.7.7.1), encoded by WP_000119610.1. MetaNetX MNXR93960.
- H2O + NAD+ + Ammonium <-> 2 H+ + Hydroxylamine + NADH in the cytosol. NADH:hydroxylamine oxidoreductase, encoded by WP_016512509.1 or BCERE0023_RS16525.
- NADH + 2 Nitric oxide + 2 O2 -> H+ + NAD+ + 2 Nitrate in the cytosol. nitric oxide dioxygenase (EC 1.14.12.17), encoded by BCERE0023_RS07095. MetaNetX MNXR3849.
- H+ + NADPH + Nitrate -> H2O + NADP+ + Nitrite in the cytosol. nitrate reductase NADPH (EC 1.7.1.3), encoded by BCERE0023_RS26675. MetaNetX MNXR6576.
- NADPH + 2 Nitric oxide + 2 O2 -> H+ + NADP+ + 2 Nitrate in the cytosol. nitric oxide dioxygenase (EC 1.14.12.17), encoded by BCERE0023_RS07095. MetaNetX MNXR3850.

Genes: WP_000119610.1, WP_016512509.1, BCERE0023_RS16525, BCERE0023_RS07095, BCERE0023_RS26675